SRR22360836_bin.7 (ParkinsonLab/Chicken_microbiome): 3-chlorocatechol degradation I (ortho)
Organism: an organism or community that the file does not name
3 reactions and 1 gene.

1. 3-oxoadipate:NAD+ oxidoreductase, EC 1.3.1.32
   H+ + NADH + Maleylacetate -> NAD + 3-Oxoadipate  (cytosol)
   Genes: k141_30566_2857_1433

2. 3-oxoadipate:NADP+ oxidoreductase, EC 1.3.1.32
   H+ + NADPH + Maleylacetate -> NADP + 3-Oxoadipate  (cytosol)
   Genes: k141_30566_2857_1433

3. maleylacetate reductase, EC 1.3.1.32
   H+ + NADH + 5-Methylmaleylacetate -> NAD + 2-Methyl-3-oxoadipate  (cytosol)
   Genes: k141_30566_2857_1433